One subsystem of Path2Models BMID000000141060, a genome-scale metabolic model of Burkholderia pseudomallei (strain 668): 57 reactions and 72 genes.
The model assigns no subsystems; reactions are grouped by the KEGG pathway of their KEGG reaction, so a group may be only a fragment of its pathway. Arrows are two-way because the pipeline did not curate directions.

1. Bilirubin:oxygen oxidoreductase, EC 1.3.3.5
   2 H2O + 2 biliverdin(2-) ⇌ dioxygen + 2 bilirubin(2-)  (intracellular)
   Genes: BURPS668_0957

2. Coproporphyrinogen:oxygen oxidoreductase(decarboxylating), EC 1.3.3.3
   2 H(+) + dioxygen + coproporphyrinogen III(4-) ⇌ 2 CO(2) + 2 H2O + protoporphyrinogen(2-)  (intracellular)
   Genes: BURPS668_1229 or BURPS668_2697 or BURPS668_2953 or BURPS668_3061 or MetaCyc_GJ9C_2691_MONOMER or MetaCyc_GJ9C_2946_MONOMER or MetaCyc_GJ9C_3054_MONOMER or MetaCyc_GJ9C_1227_MONOMER

3. coproporphyrinogen-III:S-adenosyl-L-methionine oxidoreductase(decarboxylating), EC 1.3.99.22
   2 CO(2) + 2 5'-deoxyadenosine + protoporphyrinogen(2-) + 2 L-methionine zwitterion ⇌ 2 S-adenosyl-L-methionine + coproporphyrinogen III(4-)  (intracellular)
   Genes: BURPS668_2697 or BURPS668_2953 or BURPS668_3061 or BURPS668_1229 or MetaCyc_GJ9C_2691_MONOMER or MetaCyc_GJ9C_2946_MONOMER or MetaCyc_GJ9C_3054_MONOMER

4. S-adenosyl-L-methionine:uroporphyrin-III C-methyltransferase, EC 2.1.1.107
   H(+) + 2 S-adenosyl-L-homocysteine + dihydrosirohydrochlorin ⇌ 2 S-adenosyl-L-methionine + uroporphyrinogen III(8-)  (intracellular)
   Genes: BURPS668_1011 or BURPS668_1072 or BURPS668_A1758

5. S-adenosyl-L-methionine:cobalt-factor-II C20-methyltransferase, EC 2.1.1.151
   H(+) + S-adenosyl-L-homocysteine + cobalt-factor III ⇌ S-adenosyl-L-methionine + cobalt-sirohydrochlorin  (intracellular)
   Genes: BURPS668_1948

6. R05809, EC 2.1.1.131
   S-adenosyl-L-homocysteine + cobalt-precorrin 4 ⇌ S-adenosyl-L-methionine + cobalt-precorrin 3  (intracellular)
   Genes: BURPS668_1947

7. cobalt-precorrin-4 methyltransferase, EC 2.1.1.133
   H(+) + S-adenosyl-L-homocysteine + cobalt-precorrin 5 ⇌ S-adenosyl-L-methionine + cobalt-precorrin 4  (intracellular)
   Genes: BURPS668_1955

8. S-adenosyl-L-methionine:precorrin-4 C20-methyltransferase, EC 2.1.1.130
   H(+) + precorrin-3A(7-) + S-adenosyl-L-homocysteine ⇌ S-adenosyl-L-methionine + dihydrosirohydrochlorin  (intracellular)
   Genes: BURPS668_1948

9. S-adenosyl-L-methionine:precorrin-3B C17-methyltransferase, EC 2.1.1.131
   2 H(+) + precorrin-4(8-) + S-adenosyl-L-homocysteine ⇌ precorrin-3B(7-) + S-adenosyl-L-methionine  (intracellular)
   Genes: BURPS668_1947

10. S-adenosyl-L-methionine:precorrin-4 C11 methyltransferase, EC 2.1.1.133
   H(+) + precorrin-5(8-) + S-adenosyl-L-homocysteine ⇌ precorrin-4(8-) + S-adenosyl-L-methionine  (intracellular)
   Genes: BURPS668_1955 or MetaCyc_GJ9C_1952_MONOMER

11. S-Adenosyl-L-methionine:1-precorrin-6Y C5,15-methyltransferase (C-12-decarboxylating), EC 2.1.1.132
   2 H(+) + CO(2) + precorrin-8X(7-) + 2 S-adenosyl-L-homocysteine ⇌ 2 S-adenosyl-L-methionine + precorrin-6B  (intracellular)
   Genes: BURPS668_1952 or MetaCyc_GJ9C_1949_MONOMER

12. S-adenosyl-L-methionine:cobalt-precorrin-5B (C1)-methyltransferase, EC 2.1.1.195
   2 H(+) + S-adenosyl-L-homocysteine + cobalt-precorrin-6A ⇌ S-adenosyl-L-methionine + Cobalt-precorrin 5B  (intracellular)
   Genes: BURPS668_1953

13. cobalt-precorrin 5A acylhydrolase, EC 3.7.1.12
   H(+) + acetaldehyde + Cobalt-precorrin 5B ⇌ 2 H(+) + H2O + cobalt-precorrin 5  (intracellular)
   Genes: BURPS668_1934 or BURPS668_1947

14. S-adenosyl-L-methionine:magnesium-protoporphyrin-IX O-methyltransferase, EC 2.1.1.11
   S-adenosyl-L-homocysteine + magnesium-protoporphyrin IX 13-monomethyl ester ⇌ S-adenosyl-L-methionine + Mg-protoporphyrin  (intracellular)

15. Magnesium-protoporphyrin IX chelatase, EC 6.6.1.1
   H2O + ATP + Mg(2+) + Protoporphyrin ⇌ 3 H(+) + ADP + phosphate + Mg-protoporphyrin  (intracellular)
   Genes: BURPS668_1940 or MetaCyc_GJ9C_465_MONOMER or MetaCyc_GJ9C_1937_MONOMER or MetaCyc_GJ9C_1938_MONOMER

16. precorrin-6Y:NADP+ oxidoreductase, EC 1.3.1.54
   H(+) + H(+) + precorrin-6A + NADPH ⇌ NADP(+) + precorrin-6B  (intracellular)
   Genes: BURPS668_1954

17. L-glutamate-semialdehyde: NADP+ oxidoreductase(L-glutamyl-tRNA(Glu)-forming), EC 1.2.1.70
   H(+) + NADPH + L-glutamyl-tRNA(Glu) ⇌ (S)-4-amino-5-oxopentanoic acid zwitterion + NADP(+) + tRNA(Glu)  (intracellular)
   Genes: BURPS668_3589 or MetaCyc_GJ9C_3582_MONOMER

18. (S)-4-Amino-5-oxopentanoate 4,5-aminomutase, EC 5.4.3.8
   5-aminolevulinate ⇌ (S)-4-amino-5-oxopentanoic acid zwitterion  (intracellular)
   Genes: BURPS668_3011 or BURPS668_A3060 or MetaCyc_GJ9C_3004_MONOMER

19. R05812, EC 1.3.1.54
   H(+) + cobalt-precorrin-6A + NADPH ⇌ NADP(+) + cobalt-dihydro-precorrin 6  (intracellular)
   Genes: BURPS668_1954

20. magnesium-protoporphyrin-IX 13-monomethyl ester,NADPH:oxygen oxidoreductase (hydroxylating), EC 1.14.13.81
   H2O + NADP(+) + 131-hydroxy-magnesium-protoporphyrin IX 13-monomethyl ester ⇌ H(+) + dioxygen + NADPH + magnesium-protoporphyrin IX 13-monomethyl ester  (intracellular)

21. protoporphyrinogen-IX:oxygen oxidoreductase, EC 1.3.3.4
   3 hydrogen peroxide + Protoporphyrin ⇌ protoporphyrinogen(2-) + 3 dioxygen  (intracellular)
   Genes: BURPS668_A1808

22. precorrin-3A,NADH:oxygen oxidoreductase (20-hydroxylating), EC 1.14.13.83
   H(+) + NADH(2-) + precorrin-3A(7-) + dioxygen ⇌ precorrin-3B(7-) + H2O + NAD(+)  (intracellular)
   Genes: BURPS668_1950

23. magnesium-protoporphyrin-IX 13-monomethyl ester,NADPH:oxygen oxidoreductase (hydroxylating), EC 1.14.13.81
   2 H2O + NADP(+) + 131-oxo-magnesium-protoporphyrin IX 13-monomethyl ester ⇌ H(+) + dioxygen + NADPH + 131-hydroxy-magnesium-protoporphyrin IX 13-monomethyl ester  (intracellular)

24. magnesium-protoporphyrin-IX 13-monomethyl ester,NADPH:oxygen oxidoreductase (hydroxylating), EC 1.14.13.81
   2 H2O + NADP(+) + divinyl protochlorophyllide a ⇌ H(+) + dioxygen + NADPH + 131-oxo-magnesium-protoporphyrin IX 13-monomethyl ester  (intracellular)

25. protoporphyrinogen IX:menaquinone oxidoreductase, EC 1.3.5.3
   Protoporphyrin + 3 Menaquinol ⇌ protoporphyrinogen(2-) + 3 Menaquinone  (intracellular)
   Genes: BURPS668_A1808

26. Chlorophyllide-a:NADP+ 7,8-oxidoreductase, EC 1.3.1.33
   H(+) + NADPH + monovinyl protochlorophyllide a ⇌ NADP(+) + chlorophyllide a  (intracellular)

27. ATP-dependent ferredoxin:protochlorophyllide-a 7,8-oxidoreductase, EC 1.3.7.7
   reduced ferredoxin + 2 ATP + chlorophyllide a ⇌ oxidized ferredoxin + 2 ADP + 2 phosphate + monovinyl protochlorophyllide a  (intracellular)

28. chlorophyllide-a:NADP+ oxidoreductase, EC 1.3.1.33, 1.3.1.75
   H(+) + NADPH + divinyl protochlorophyllide a ⇌ NADP(+) + monovinyl protochlorophyllide a  (intracellular)

29. L-glutamate:tRNA(Glu) ligase (AMP-forming), EC 6.1.1.17, 6.1.1.24
   ATP + L-glutamate + tRNA(Glu) ⇌ diphosphate(3-) + AMP + L-glutamyl-tRNA(Glu)  (intracellular)
   Genes: BURPS668_2487 or MetaCyc_GJ9C_2481_MONOMER

30. protoheme IX farnesyltransferase, EC 2.5.1.-
   H2O + heme b + Farnesyl diphosphate ⇌ diphosphate(3-) + ferroheme o  (intracellular)
   Genes: BURPS668_0499 or MetaCyc_GJ9C_498_MONOMER

31. R07412
   ferroheme o ⇌ heme a  (intracellular)
   Genes: BURPS668_0498

32. R05222, EC 2.7.7.62
   H(+) + GTP + adenosylcobinamide phosphate(1-) ⇌ diphosphate(3-) + adenosylcobinamide-GDP  (intracellular)
   Genes: BURPS668_1038 or MetaCyc_GJ9C_1037_MONOMER

33. R05223, EC 2.7.8.26
   H(+) + GMP(3-) + adenosylcobalamin ⇌ adenosylcobinamide-GDP + alpha-ribazole  (intracellular)
   Genes: BURPS668_1032 or MetaCyc_GJ9C_1031_MONOMER

34. R04594, EC 3.1.3.73
   alpha-ribazole + phosphate ⇌ alpha-ribazole 5'-phosphate(2-) + H2O  (intracellular)
   Genes: BURPS668_1033 or MetaCyc_GJ9C_1032_MONOMER

35. Nicotinate-nucleotide:dimethylbenzimidazole phospho-D-ribosyltransferase, EC 2.4.2.21
   H(+) + alpha-ribazole 5'-phosphate(2-) + nicotinate ⇌ 5,6-dimethylbenzimidazole + nicotinate beta-D-ribonucleotide  (intracellular)
   Genes: BURPS668_1031 or MetaCyc_GJ9C_1030_MONOMER

36. sirohydrochlorin cobalt-lyase, EC 4.99.1.3
   H(+) + cobalt-sirohydrochlorin ⇌ Co(2+) + sirohydrochlorin  (intracellular)
   Genes: BURPS668_1012 or MetaCyc_GJ9C_1011_MONOMER

37. hydrogenobyrinic-acid-a,c-diamide:cobalt cobalt-ligase (ADP-forming), EC 6.6.1.2
   H2O + ATP + Co(2+) + hydrogenobyrinate a,c-diamide ⇌ 3 H(+) + ADP + phosphate + cob(II)yrinic acid a,c diamide(4-)  (intracellular)
   Genes: BURPS668_1938 or MetaCyc_GJ9C_1935_MONOMER

38. cobyrinate:L-glutamine amido-ligase (ADP-forming), EC 6.3.5.11
   2 H(+) + 2 ADP + 2 L-glutamate + 2 phosphate + cob(II)yrinic acid a,c diamide(4-) ⇌ cob(II)yrinate(6-) + 2 H2O + 2 ATP + 2 L-glutamine zwitterion  (intracellular)
   Genes: BURPS668_1932

39. R05814, EC 5.4.1.2
   cob(II)yrinate(6-) ⇌ cobalt-precorrin-8X  (intracellular)
   Genes: BURPS668_1949

40. R05224, EC 6.3.5.9
   2 H2O + 2 ATP + 2 L-glutamine zwitterion + hydrogenobyrinate ⇌ 2 H(+) + 2 ADP + 2 L-glutamate + 2 phosphate + hydrogenobyrinate a,c-diamide  (intracellular)
   Genes: BURPS668_1932 or MetaCyc_GJ9C_1929_MONOMER

41. R05225, EC 6.3.5.10
   4 H(+) + 4 ADP + adenosylcobyrate + 4 L-glutamate + 4 phosphate ⇌ adenosylcob(III)yrinate a,c-diamide + 4 H2O + 4 ATP + 4 L-glutamine zwitterion  (intracellular)
   Genes: BURPS668_1039 or MetaCyc_GJ9C_1038_MONOMER

42. ATP:cob(I)yrinic acid-a,c-diamide Cobeta-adenosyltransferase, EC 2.5.1.17
   H(+) + ATP + Cob(I)yrinate a,c diamide ⇌ adenosylcob(III)yrinate a,c-diamide + triphosphate(4-)  (intracellular)
   Genes: BURPS668_1933 or BURPS668_3294

43. ATP:cobinamide Cobeta-adenosyltransferase, EC 2.5.1.17
   H(+) + cob(I)inamide + ATP ⇌ triphosphate(4-) + adenosylcobinamide  (intracellular)
   Genes: BURPS668_1933 or BURPS668_3294 or MetaCyc_GJ9C_3287_MONOMER or MetaCyc_GJ9C_1930_MONOMER

44. R05221, EC 2.7.1.156
   H(+) + ADP + adenosylcobinamide phosphate(1-) ⇌ ATP + adenosylcobinamide  (intracellular)
   Genes: BURPS668_1038

45. R06558, EC 2.7.1.156
   H(+) + GTP + adenosylcobinamide ⇌ H(+) + GDP(2-) + adenosylcobinamide phosphate(1-)  (intracellular)
   Genes: BURPS668_1038

46. adenosylcobyric acid:(R)-1-aminopropan-2-yl phosphate ligase, EC 6.3.1.10
   H(+) + ADP + adenosylcobinamide phosphate(1-) + phosphate ⇌ (R)-1-ammoniopropan-2-yl phosphate(1-) + ATP + adenosylcobyrate  (intracellular)
   Genes: BURPS668_1036 or BURPS668_1037 or BURPS668_2852 or MetaCyc_GJ9C_1036_MONOMER

47. adenosylcobyric acid:(R)-1-aminopropan-2-ol ligase (ADP-forming), EC 6.3.1.10
   H(+) + adenosylcobinamide + ADP + phosphate ⇌ (2R)-2-hydroxypropylammonium + ATP + adenosylcobyrate  (intracellular)
   Genes: BURPS668_1036 or BURPS668_1037 or BURPS668_2852

48. adenosylcobinamide amidohydrolase, EC 3.5.1.90
   H2O + adenosylcobinamide ⇌ (2R)-2-hydroxypropylammonium + adenosylcobyrate  (intracellular)
   Genes: BURPS668_1036 or BURPS668_1037 or BURPS668_2852

49. L-threonine-O-3-phosphate carboxy-lyase, EC 4.1.1.81
   H(+) + O-phosphonato-L-threonine(2-) ⇌ CO(2) + (R)-1-ammoniopropan-2-yl phosphate(1-)  (intracellular)
   Genes: MetaCyc_GJ9C_2846_MONOMER or MetaCyc_GJ9C_1035_MONOMER

50. Uroporphyrinogen-III carboxy-lyase, EC 4.1.1.37
   4 H(+) + uroporphyrinogen III(8-) ⇌ 4 CO(2) + coproporphyrinogen III(4-)  (intracellular)
   Genes: BURPS668_3963 or MetaCyc_GJ9C_3954_MONOMER

51. Uroporphyrinogen I carboxy-lyase, EC 4.1.1.37
   4 H(+) + uroporphyrinogen I ⇌ 4 CO(2) + coproporphyrinogen I  (intracellular)
   Genes: BURPS668_3963 or MetaCyc_GJ9C_3954_MONOMER

52. ATP:cob(I)alamin Co-beta-adenosyltransferase, EC 2.5.1.17
   H(+) + ATP + cob(I)alamin ⇌ triphosphate(4-) + adenosylcobalamin  (intracellular)
   Genes: MetaCyc_GJ9C_3287_MONOMER or MetaCyc_GJ9C_1930_MONOMER

53. Hydroxymethylbilane hydro-lyase(cyclizing), EC 4.2.1.75
   H2O + uroporphyrinogen III(8-) ⇌ preuroporphyrinogen(8-)  (intracellular)
   Genes: BURPS668_1072

54. porphobilinogen:(4-[2-carboxyethyl]-3-[carboxymethyl]pyrrol-2-yl)methyltransferase (hydrolysing), EC 2.5.1.61, 4.2.1.24, 4.3.1.8
   H2O + 4 porphobilinogen(1-) ⇌ 4 NH4(+) + preuroporphyrinogen(8-)  (intracellular)
   Genes: BURPS668_1071

55. protoheme ferro-lyase (protoporphyrin-forming), EC 4.99.1.1
   2 H(+) + heme b ⇌ Fe(2+) + Protoporphyrin  (intracellular)
   Genes: BURPS668_3283 or MetaCyc_GJ9C_3276_MONOMER

56. 5-aminolevulinate hydro-lyase (adding 5-aminolevulinate and cyclizing; porphobilinogen-forming), EC 4.2.1.24
   H(+) + 2 H2O + porphobilinogen(1-) ⇌ 2 5-aminolevulinate  (intracellular)
   Genes: BURPS668_3716 or MetaCyc_GJ9C_3708_MONOMER

57. Precorrin 8X 11,12-methylmutase, EC 5.4.1.2
   H(+) + precorrin-8X(7-) ⇌ hydrogenobyrinate  (intracellular)
   Genes: BURPS668_1949 or MetaCyc_GJ9C_1946_MONOMER

Subsystem: Porphyrin and chlorophyll metabolism